4-nitrophenol degradation II in Hyphomicrobium nitrativorans
Subsystem of Hyphomicrobium-nitrativorans (paromita98/RECONSTRUCTION-OF-GENOME-SCALE-METABOLIC-MODEL), a genome-scale metabolic model of Hyphomicrobium nitrativorans. It holds 3 reactions and 3 genes.

1. 3-oxoadipate:NAD+ oxidoreductase (rxn02141_c0), EC 1.3.1.32
   H+ + NADH + Maleylacetate -> NAD + 3-Oxoadipate  (cytosol)
   Genes: NC_022997_1_1481145_1479736 or NC_022997_1_2173845_2172439 or NC_022997_1_2652127_2653641
   KEGG R02988; MetaNetX MNXR107871

2. 3-oxoadipate:NADP+ oxidoreductase (rxn02142_c0), EC 1.3.1.32
   H+ + NADPH + Maleylacetate -> NADP + 3-Oxoadipate  (cytosol)
   Genes: NC_022997_1_1481145_1479736 or NC_022997_1_2173845_2172439 or NC_022997_1_2652127_2653641
   KEGG R02989; MetaNetX MNXR107872

3. maleylacetate reductase (rxn16086_c0), EC 1.3.1.32
   H+ + NADH + 5-Methylmaleylacetate -> NAD + 2-Methyl-3-oxoadipate  (cytosol)
   Genes: NC_022997_1_1481145_1479736 or NC_022997_1_2173845_2172439 or NC_022997_1_2652127_2653641